L-threonine biosynthesis in an organism or community that the file does not name
Subsystem of SGB_010 (petemeng/metagenomics-best-practices), a genome-scale metabolic model of an organism or community that the file does not name. It holds 3 reactions and 2 genes.

- ATP + L-Homoserine → H+ + ADP + O-Phospho-L-homoserine in the cytosol. ATP:L-homoserine O-phosphotransferase (EC 2.7.1.39), encoded by SGB_010__k141_13350_5. KEGG R01771; MetaNetX MNXR100737.
- H2O + O-Phospho-L-homoserine ⇌ Phosphate + L-Threonine in the cytosol. O-phospho-L-homoserine phosphate-lyase (adding water;L-threonine-forming) (EC 4.2.3.1), encoded by SGB_010__k141_17041_1. KEGG R01466; MetaNetX MNXR104846.
- H2O + 4-(Phosphonooxy)-threonine ⇌ Phosphate + 4-Hydroxy-L-threonine in the cytosol. O-Phospho-4-hydroxy-L-threonine phospho-lyase (adding water) (EC 4.2.3.1), encoded by SGB_010__k141_17041_1. KEGG R05086; MetaNetX MNXR95024.

Genes: SGB_010__k141_17041_1, SGB_010__k141_13350_5